# Degradation of aromatic compounds - Schaalia turicensis
KEGG pathway stuc01220
Organism: Schaalia turicensis (Prokaryotes > Bacteria > Actinomycetota > Schaalia)
Genes are placed on KEGG's reference pathway by orthology. The organism may not use every step.
Class: Pathway map

## Reactions
epsilon-Caprolactone => 6-Hydroxyhexanoic acid. epsilon-Caprolactone + H2O <=> 6-Hydroxyhexanoic acid (R03751, EC 3.1.1.17). Catalysed by gluconolactonase: G5S47_01550.
